Arginine and proline metabolism - Sulfitobacter sp. D7
KEGG pathway suld00330
Organism: Sulfitobacter sp. D7 (Prokaryotes > Bacteria > Alphaproteobacteria > Sulfitobacter)
Genes are placed on KEGG's reference pathway by orthology. The organism may not use every step.
Class: Metabolism > Amino acid metabolism

[Proline biosynthesis, glutamate => proline (module M00015, complete in this genome)]
1) L-Glutamate => L-Glutamyl 5-phosphate. ATP + L-Glutamate <=> ADP + L-Glutamyl 5-phosphate (R00239, EC 2.7.2.11). Catalysed by glutamate 5-kinase: B5M07_09285.
2) L-Glutamyl 5-phosphate => L-Glutamate 5-semialdehyde. L-Glutamate 5-semialdehyde + Orthophosphate + NADP+ <=> L-Glutamyl 5-phosphate + NADPH + H+ (R03313, EC 1.2.1.41). Catalysed by glutamate-5-semialdehyde dehydrogenase: B5M07_09280.
3) L-Glutamate 5-semialdehyde <=> (S)-1-Pyrroline-5-carboxylate. L-Glutamate 5-semialdehyde <=> (S)-1-Pyrroline-5-carboxylate + H2O (R03314). Non-enzymatic.
4) (S)-1-Pyrroline-5-carboxylate <=> L-Proline. L-Proline + NADP+ <=> (S)-1-Pyrroline-5-carboxylate + NADPH + H+ (R01251, EC 1.5.1.2). Catalysed by pyrroline-5-carboxylate reductase: B5M07_13590, B5M07_19035.

[Polyamine biosynthesis, arginine => ornithine => putrescine (module M00134, complete in this genome)]
1) L-Arginine => L-Ornithine. L-Arginine + H2O <=> L-Ornithine + Urea (R00551, EC 3.5.3.1). Catalysed by arginase: B5M07_10490.
2) L-Ornithine => Putrescine. L-Ornithine <=> Putrescine + CO2 (R00670, EC 4.1.1.17). Catalysed by ornithine decarboxylase: B5M07_06175, B5M07_15405.

[Proline degradation, proline => glutamate (module M00970, complete in this genome)]
1) L-Proline => (S)-1-Pyrroline-5-carboxylate. L-Proline + Quinone <=> (S)-1-Pyrroline-5-carboxylate + Hydroquinone (R01253, EC 1.5.5.2). Catalysed by RHH-type transcriptional regulator, proline utilization regulon repressor / proline dehydrogenase / delta 1-pyrroline-5-carboxylate dehydrogenase: B5M07_06205.
2) (S)-1-Pyrroline-5-carboxylate <=> L-Glutamate 5-semialdehyde. L-Glutamate 5-semialdehyde <=> (S)-1-Pyrroline-5-carboxylate + H2O (R03314). Non-enzymatic.
3) L-Glutamate 5-semialdehyde => L-Glutamate. L-Glutamate 5-semialdehyde + NADP+ + H2O <=> L-Glutamate + NADPH + H+ (R13148, EC 1.2.1.88). Catalysed by RHH-type transcriptional regulator, proline utilization regulon repressor / proline dehydrogenase / delta 1-pyrroline-5-carboxylate dehydrogenase: B5M07_06205.

[Further reactions]
  Agmatine => Putrescine. Agmatine + H2O <=> Putrescine + Urea (R01157, EC 3.5.3.11). Catalysed by agmatinase: B5M07_08740.
  N4-Acetylaminobutanal => 4-Acetamidobutanoate. N4-Acetylaminobutanal + NAD+ + H2O <=> 4-Acetamidobutanoate + NADH + H+ (R05050, EC 1.2.1.3). Catalysed by aldehyde dehydrogenase (NAD+): B5M07_02205, B5M07_10300, B5M07_16640.
  gamma-L-Glutamylputrescine => gamma-Glutamyl-gamma-aminobutyraldehyde. gamma-L-Glutamylputrescine + H2O + Oxygen <=> gamma-Glutamyl-gamma-aminobutyraldehyde + Ammonia + Hydrogen peroxide (R07415, EC 1.4.3.-). Catalysed by gamma-glutamylputrescine oxidase: B5M07_04495, B5M07_12200.
  (S)-1-Pyrroline-5-carboxylate <=> L-Proline. L-Proline + NAD+ <=> (S)-1-Pyrroline-5-carboxylate + NADH + H+ (R01248, EC 1.5.1.2). Catalysed by pyrroline-5-carboxylate reductase: B5M07_13590, B5M07_19035.
  4-Guanidinobutanamide => 4-Guanidinobutanoate. 4-Guanidinobutanamide + H2O <=> 4-Guanidinobutanoate + Ammonia (R03180, EC 3.5.1.4). Catalysed by amidase: B5M07_03170, B5M07_10600.
  L-Arginine => 5-Guanidino-2-oxopentanoate. L-Arginine + Pyruvate <=> 5-Guanidino-2-oxopentanoate + L-Alanine (R08197, EC 2.6.1.84). Catalysed by arginine:pyruvate transaminase: B5M07_09490.
  4-Aminobutyraldehyde => 4-Aminobutanoate. 4-Aminobutyraldehyde + NADP+ + H2O <=> 4-Aminobutanoate + NADPH + H+ (R01986, EC 1.2.1.3). Catalysed by aldehyde dehydrogenase (NAD+): B5M07_02205, B5M07_10300, B5M07_16640.
  4-Aminobutyraldehyde => 4-Aminobutanoate. 4-Aminobutyraldehyde + NAD+ + H2O <=> 4-Aminobutanoate + NADH + H+ (R02549, EC 1.2.1.3). Catalysed by aldehyde dehydrogenase (NAD+): B5M07_02205, B5M07_10300, B5M07_16640.
  Putrescine => 4-Aminobutyraldehyde. Putrescine + Pyruvate <=> 4-Aminobutyraldehyde + L-Alanine (R08714, EC 2.6.1.113). Catalysed by putrescine---pyruvate transaminase: B5M07_16240.
  Carboxyspermidine => Spermidine. Carboxyspermidine <=> Spermidine + CO2 (R09081, EC 4.1.1.96). Catalysed by carboxynorspermidine decarboxylase: B5M07_13510.
  Creatinine => N-Methylhydantoin. Creatinine + H2O <=> N-Methylhydantoin + Ammonia (R02922, EC 3.5.4.21). Catalysed by cytosine/creatinine deaminase: B5M07_04840.
  N-Methylhydantoin <=> N-Carbamoylsarcosine. ATP + N-Methylhydantoin + 2 H2O <=> ADP + Orthophosphate + N-Carbamoylsarcosine (R03187, EC 3.5.2.14). Catalysed by N-methylhydantoinase A: B5M07_00800, B5M07_18140; N-methylhydantoinase B: B5M07_00805, B5M07_18145.
  L-Glutamate 5-semialdehyde => L-Glutamate. L-Glutamate 5-semialdehyde + NAD+ + H2O <=> L-Glutamate + NADH + H+ (R00245, EC 1.2.1.88). Catalysed by RHH-type transcriptional regulator, proline utilization regulon repressor / proline dehydrogenase / delta 1-pyrroline-5-carboxylate dehydrogenase: B5M07_06205.
  (S)-1-Pyrroline-5-carboxylate => L-Glutamate. (S)-1-Pyrroline-5-carboxylate + NAD+ + 2 H2O <=> L-Glutamate + NADH + H+ (R00707, EC 1.2.1.88). Catalysed by RHH-type transcriptional regulator, proline utilization regulon repressor / proline dehydrogenase / delta 1-pyrroline-5-carboxylate dehydrogenase: B5M07_06205.
  L-1-Pyrroline-3-hydroxy-5-carboxylate => Hydroxyproline. Hydroxyproline + NAD+ <=> L-1-Pyrroline-3-hydroxy-5-carboxylate + NADH + H+ (R03291, EC 1.5.1.2). Catalysed by pyrroline-5-carboxylate reductase: B5M07_13590, B5M07_19035.
  L-1-Pyrroline-3-hydroxy-5-carboxylate => Hydroxyproline. Hydroxyproline + NADP+ <=> L-1-Pyrroline-3-hydroxy-5-carboxylate + NADPH + H+ (R03293, EC 1.5.1.2). Catalysed by pyrroline-5-carboxylate reductase: B5M07_13590, B5M07_19035.
  L-4-Hydroxyglutamate semialdehyde => L-erythro-4-Hydroxyglutamate. L-erythro-4-Hydroxyglutamate + NADH + H+ <=> L-4-Hydroxyglutamate semialdehyde + NAD+ + H2O (R05051, EC 1.2.1.88). Catalysed by RHH-type transcriptional regulator, proline utilization regulon repressor / proline dehydrogenase / delta 1-pyrroline-5-carboxylate dehydrogenase: B5M07_06205.
  L-erythro-4-Hydroxyglutamate => (4R)-4-Hydroxy-2-oxoglutarate. L-erythro-4-Hydroxyglutamate + 2-Oxoglutarate <=> (4R)-4-Hydroxy-2-oxoglutarate + L-Glutamate (R05052, EC 2.6.1.1). Catalysed by aspartate aminotransferase: B5M07_12325; aspartate aminotransferase: B5M07_01645.
  L-erythro-4-Hydroxyglutamate => (4R)-4-Hydroxy-2-oxoglutarate. D-Aspartate + (4R)-4-Hydroxy-2-oxoglutarate <=> Oxaloacetate + L-erythro-4-Hydroxyglutamate (R05053, EC 2.6.1.21). Catalysed by D-alanine transaminase: B5M07_15560.
  L-1-Pyrroline-3-hydroxy-5-carboxylate => L-erythro-4-Hydroxyglutamate. L-1-Pyrroline-3-hydroxy-5-carboxylate + NAD+ + 2 H2O <=> L-erythro-4-Hydroxyglutamate + NADH + H+ (R04444, EC 1.2.1.88). Catalysed by RHH-type transcriptional regulator, proline utilization regulon repressor / proline dehydrogenase / delta 1-pyrroline-5-carboxylate dehydrogenase: B5M07_06205.
  L-1-Pyrroline-3-hydroxy-5-carboxylate => L-erythro-4-Hydroxyglutamate. L-1-Pyrroline-3-hydroxy-5-carboxylate + NADP+ + 2 H2O <=> L-erythro-4-Hydroxyglutamate + NADPH + H+ (R04445, EC 1.2.1.88). Catalysed by RHH-type transcriptional regulator, proline utilization regulon repressor / proline dehydrogenase / delta 1-pyrroline-5-carboxylate dehydrogenase: B5M07_06205.
  L-Ornithine <=> L-Proline. L-Ornithine <=> L-Proline + Ammonia (R00671, EC 4.3.1.12). Catalysed by ornithine cyclodeaminase: B5M07_10495.
  Peptide => L-Proline. Peptide + H2O <=> L-Proline + Peptide (R00135, EC 3.4.11.5). Catalysed by proline iminopeptidase: B5M07_00305.
  trans-3-Hydroxy-L-proline => 1-Pyrroline-2-carboxylate. trans-3-Hydroxy-L-proline <=> 1-Pyrroline-2-carboxylate + H2O (R04374, EC 4.2.1.77). Catalysed by trans-L-3-hydroxyproline dehydratase: B5M07_16975.
  Carboxynorspermidine => Norspermidine. Carboxynorspermidine <=> Norspermidine + CO2 (R09082, EC 4.1.1.96). Catalysed by carboxynorspermidine decarboxylase: B5M07_13510.
  cis-3-Hydroxy-L-proline => 1-Pyrroline-2-carboxylate. cis-3-Hydroxy-L-proline <=> 1-Pyrroline-2-carboxylate + H2O (R11625, EC 4.2.1.171). Catalysed by cis-L-3-hydroxyproline dehydratase: B5M07_16970.

[Modules complete in this genome]
  Polyamine biosynthesis, arginine => ornithine => putrescine (M00134)
  Proline biosynthesis, glutamate => proline (M00015)
  Proline degradation, proline => glutamate (M00970)
